One subsystem of KBase model GCF_000092045.1, a genome-scale metabolic model of Rhizobium etli CFN 42: 11 reactions and 10 genes.
The model file names no subsystems; reactions are grouped by the subsystem or pathway that their identifiers have in BiGG, VMH, KEGG or MetaCyc, so a group may be only a fragment of its pathway.

1. ATP:alpha-D-glucose-1-phosphate adenylyltransferase, EC 2.7.7.27
   ATP + Glucose-1-phosphate <-> PPi + ADPglucose  (cytosol)
   Genes: RHE_RS18380
   KEGG R00948

2. cellobiose glucohydrolase, EC 3.2.1.21
   H2O + CELB -> 2 beta-D-Glucose  (cytosol)
   Genes: RHE_RS29645 and RHE_RS28885
   KEGG R06092

3. Trehalose-6-phosphate phosphohydrolase, EC 3.1.3.12
   H2O + Trehalose 6-phosphate -> Phosphate + TRHL  (cytosol)
   Genes: RHE_RS24005
   KEGG R06228

4. Maltose alpha-D-glucosylmutase, EC 5.4.99.16
   Maltose <-> TRHL  (cytosol)
   Genes: RHE_RS27865 and RHE_RS11550
   KEGG R06218

5. Maltodextrin glucosidase (maltotriose), EC 2.4.1.8, 3.2.1.20
   H2O + Amylotriose <-> D-Glucose + Maltose  (cytosol)
   Genes: RHE_RS16795

6. Amylomaltase (maltotetraose), EC 2.4.1.25, 2.4.1.8, 3.2.1.20
   Maltose + Maltotetraose <-> D-Glucose + Maltopentaose  (cytosol)
   Genes: RHE_RS27795

7. Amylomaltase (maltopentaose), EC 2.4.1.25, 2.4.1.8, 3.2.1.20
   Maltose + Maltopentaose <-> D-Glucose + Maltohexaose  (cytosol)
   Genes: RHE_RS27795

8. Amylomaltase (maltotriose), EC 2.4.1.25, 2.4.1.8, 3.2.1.20
   Maltose + Amylotriose <-> D-Glucose + Maltotetraose  (cytosol)
   Genes: RHE_RS27795

9. maltose glucohydrolase, EC 3.2.1.20
   H2O + Maltose -> 2 D-Glucose  (cytosol)
   Genes: RHE_RS16795 or RHE_RS15830
   KEGG R06084

10. Sucrose 6-phosphate fructohydrolase, EC 3.2.1.26
   H2O + 6-Phosphosucrose <-> D-glucose-6-phosphate + D-Fructose  (cytosol)
   Genes: RHE_RS26670
   KEGG R03921

11. cellobiose glucohydrolase, EC 3.2.1.21, 3.2.1.74
   H2O + CELB -> 2 D-Glucose  (cytosol)
   Genes: RHE_RS28885 and RHE_RS29645
   KEGG R06104

Subsystem: Starch and sucrose metabolism